# De Novo Triacylglycerol Biosynthesis TG(14:0/22:2(13Z,16Z)/16:1(9Z)) (SMP0016688, PW017563)

Organism: Homo sapiens
Category: Metabolite Pathway / Metabolic

## Summary
A triglyceride (TG, triacylglycerol, TAG, or triacylglyceride) is an ester derived from glycerol and three fatty acids. Triglycerides are the main constituents of body fat in humans and other animals, as well as vegetable fat. They are also present in the blood to enable the bidirectional transference of adipose fat and blood glucose from the liver, and are a major component of human skin oils. (Wikipedia) De novo biosynthesis of triglycerides is also known as the phosphatidic acid pathway, and it is mainly associated with the liver and adipose tissue. All membrane-localized enzymes are coloured dark green in the image. First, dihydroxyacetone phosphate (or glycerone phosphate) from glycolysis is used by the cytosolic enzyme glycerol-3-phosphate dehydrogenase [NAD(+)] to synthesize sn-glycerol 3-phosphate. Second, the mitochondrial outer membrane enzyme glycerol-3-phosphate acyltransferase esterifies an acyl-group to the sn-1 position of sn-glycerol 3-phosphate to form 1-acyl-sn-glycerol 3-phosphate (lysophosphatidic acid or LPA). The next three steps are localized to the endoplasmic reticulum membrane. The enzyme 1-acyl-sn-glycerol-3-phosphate acyltransferase converts LPA into phosphatidic acid (1,2-diacyl-sn-glycerol 3-phosphate) by esterifying an acyl-group to the sn-2 position of the glycerol backbone. Next, magnesium-dependent phosphatidate phosphatase catalyzes the conversion of phosphatidic acid into diacylglycerol. Last, the enzyme diacylglycerol O-acyltransferase synthesizes triacylglycerol from diacylglycerol and a fatty acyl-CoA.

## Reactions
1. NADH + Dihydroxyacetone phosphate + Hydrogen Ion => NAD + Glycerol 3-phosphate; enzyme: Glycerol-3-phosphate dehydrogenase [NAD(+)], cytoplasmic (GPD1)
2. Tetradecanoyl-CoA + Glycerol 3-phosphate => Coenzyme A + LPA(14:0/0:0); enzyme: Glycerol-3-phosphate acyltransferase 1, mitochondrial (GPAM)
3. LPA(14:0/0:0) + Docosadienoyl-CoA => Coenzyme A + PA(14:0/22:2(13Z,16Z)); enzyme: 1-acyl-sn-glycerol-3-phosphate acyltransferase alpha (AGPAT1)
4. Water + PA(14:0/22:2(13Z,16Z)) => Phosphate + DG(14:0/22:2(13Z,16Z)/0:0); enzyme: Phosphatidate phosphatase LPIN1 (LPIN1)
5. Palmitoleyl-CoA + DG(14:0/22:2(13Z,16Z)/0:0) => Coenzyme A + TG(14:0/22:2(13Z,16Z)/16:1(9Z)); enzyme: Diacylglycerol O-acyltransferase 1 (DGAT1)

## Linked pathways
Glycolysis via Dihydroxyacetone phosphate

## Proteins
Glycerol-3-phosphate acyltransferase 1, mitochondrial (GPAM, Q9HCL2); Glycerol-3-phosphate dehydrogenase [NAD(+)], cytoplasmic (GPD1, P21695); 1-acyl-sn-glycerol-3-phosphate acyltransferase alpha (AGPAT1, Q99943); Diacylglycerol O-acyltransferase 1 (DGAT1, O75907); Phosphatidate phosphatase LPIN1 (LPIN1, Q14693)

## Metabolites
Coenzyme A; DG(14:0/22:2(13Z,16Z)/0:0); Dihydroxyacetone phosphate; Docosadienoyl-CoA; Glycerol 3-phosphate; Hydrogen Ion; LPA(14:0/0:0); NAD; NADH; PA(14:0/22:2(13Z,16Z)); Palmitoleyl-CoA; Phosphate; TG(14:0/22:2(13Z,16Z)/16:1(9Z)); Tetradecanoyl-CoA; Water

## References
PMID 18238778, PMID 21873652, PMID 16214399, PMID 8944226, PMID 24549054, PMID 7772607, PMID 14702039, PMID 17974005